A KEGG organism pathway
Organism: Streptomyces sp. NEAU-S7GS2 (Prokaryotes > Bacteria > Actinomycetota > Kitasatosporales)
Derived from the reference map by orthology, which does not show that the pathway is active here.
Only part of this genome's gene assignments is listed here.

Reaction sequence 1 (genes listed for only part of it)
Step 1: beta-D-Glucose 6-phosphate => D-Glucono-1,5-lactone 6-phosphate. Reaction R02736 or R10907.
Step 2: D-Glucono-1,5-lactone 6-phosphate => 6-Phospho-D-gluconate. Reaction R02035.
Step 3: 6-Phospho-D-gluconate => D-Ribulose 5-phosphate. 6-Phospho-D-gluconate + NADP+ <=> D-Ribulose 5-phosphate + CO2 + NADPH + H+ (R01528, EC 1.1.1.44). Catalysed by 6-phosphogluconate dehydrogenase: gnd (DKG71_21245). Alternatively: 6-Phospho-D-gluconate + NAD+ <=> D-Ribulose 5-phosphate + CO2 + NADH + H+ (R10221, EC 1.1.1.343). Catalysed by 6-phosphogluconate dehydrogenase: gnd.

The pathway described above: Pentose phosphate pathway - Streptomyces sp. NEAU-S7GS2
KEGG pathway stne00030
Class: Metabolism > Carbohydrate metabolism
